Pathway: Metabolic pathways - Amycolatopsis japonica (part 7 of 10)
KEGG pathway aja01100
Organism: Amycolatopsis japonica (Prokaryotes > Bacteria > Actinomycetota > Amycolatopsis)
Derived from the reference map by orthology, which does not show that the pathway is active here.

## Further reactions
cis-4-Hydroxy-D-proline <=> 1-Pyrroline-4-hydroxy-2-carboxylate. cis-4-Hydroxy-D-proline + Acceptor <=> 1-Pyrroline-4-hydroxy-2-carboxylate + Reduced acceptor (R11428, EC 1.5.99.-). Catalysed by D-hydroxyproline dehydrogenase subunit alpha: AJAP_21040.
1-Pyrroline-4-hydroxy-2-carboxylate <=> 2,5-Dioxopentanoate. 1-Pyrroline-4-hydroxy-2-carboxylate + H2O <=> 2,5-Dioxopentanoate + Ammonia (R02280, EC 3.5.4.22). Catalysed by 1-pyrroline-4-hydroxy-2-carboxylate deaminase: AJAP_21035.
2,5-Dioxopentanoate <=> 2-Oxoglutarate. 2,5-Dioxopentanoate + NADP+ + H2O <=> 2-Oxoglutarate + NADPH + H+ (R00264, EC 1.2.1.3). Catalysed by aldehyde dehydrogenase (NAD+): AJAP_18250, geoB1, geoB2, AJAP_35150.
Sedoheptulose 7-phosphate <=> D-glycero-alpha-D-manno-Heptose 7-phosphate (R09769, EC 5.3.1.28). Catalysed by D-sedoheptulose 7-phosphate isomerase: gmhA.
delta-Carotene <=> alpha-Carotene (R06962, EC 5.5.1.19). Catalysed by lycopene beta-cyclase: AJAP_24625.
1,6-Anhydro-N-acetyl-beta-muramate <=> N-Acetylmuramic acid 6-phosphate. ATP + 1,6-Anhydro-N-acetyl-beta-muramate + H2O <=> ADP + N-Acetylmuramic acid 6-phosphate (R12755, EC 2.7.1.170). Catalysed by anhydro-N-acetylmuramic acid kinase: anmK (AJAP_09585).
Prephenate <=> 3-(4-Hydroxyphenyl)pyruvate. Prephenate + NAD+ <=> 3-(4-Hydroxyphenyl)pyruvate + CO2 + NADH + H+ (R01728, EC 1.3.1.12). Catalysed by prephenate dehydrogenase: AJAP_01755, AJAP_32155.
(S)-beta-Tyrosyl-[pcp] <=> 3-(4-Hydroxyphenyl)-3-oxopropanoyl-[pcp] (R11369). Catalysed by PLP-dependent transaminase: AJAP_16235.
(R)-2-Aza-beta-tyrosyl-[pcp] <=> (R)-2-Aza-3-chloro-beta-tyrosyl-[pcp]. (R)-2-Aza-beta-tyrosyl-[pcp] + FADH2 + Cl- + Oxygen + H+ <=> (R)-2-Aza-3-chloro-beta-tyrosyl-[pcp] + FAD + 2 H2O (R11393, EC 1.14.19.-). Catalysed by FAD-dependent halogenase: AJAP_16200, AJAP_22795; flavin reductase: AJAP_30250.
L-Ornithine <=> D-Ornithine (R00672, EC 5.1.1.10). Catalysed by amino-acid racemase: AJAP_06510.
L-Arogenate <=> L-Phenylalanine. L-Arogenate <=> L-Phenylalanine + H2O + CO2 (R00691, EC 4.2.1.51, 4.2.1.91). Catalysed by cyclohexadienyl dehydratase: pheC; prephenate dehydratase: pheA.
L-Glutamate 5-semialdehyde <=> L-Glutamate. L-Glutamate 5-semialdehyde + NADP+ + H2O <=> L-Glutamate + NADPH + H+ (R13148, EC 1.2.1.88). Catalysed by 1-pyrroline-5-carboxylate dehydrogenase: AJAP_25585.
Sphingosine 1-phosphate <=> Ethanolamine phosphate. Sphingosine 1-phosphate <=> Ethanolamine phosphate + Hexadecenal (R06516, EC 4.1.2.27). Catalysed by sphinganine-1-phosphate aldolase: AJAP_20655.
Starch <=> D-Glucose 1-phosphate. Starch + Orthophosphate <=> Amylose + D-Glucose 1-phosphate (R02111, EC 2.4.1.1). Catalysed by glycogen phosphorylase: glgP (AJAP_07760).
UDP-N-acetyl-alpha-D-glucosamine <=> UDP-N-acetyl-D-mannosamine (R00420, EC 5.1.3.14). Catalysed by UDP-N-acetylglucosamine 2-epimerase (non-hydrolysing): AJAP_31870, AJAP_35950, AJAP_40060.
UDP-alpha-D-galactose <=> UDP-alpha-D-galactofuranose (R00505, EC 5.4.99.9). Catalysed by UDP-galactopyranose mutase: glf (AJAP_01190).
Hexadecanoic acid <=> Palmitoyl-CoA. ATP + Hexadecanoic acid + CoA <=> AMP + Palmitoyl-CoA + Diphosphate (R01280, EC 6.2.1.3). Catalysed by long-chain-fatty-acid---CoA ligase: AJAP_10505, bfmM (AJAP_12400), AJAP_24385, AJAP_26155, fadD15 (AJAP_26780), AJAP_34660, AJAP_37245.
Ubiquinone + NADH + H+ => Ubiquinol + NAD+. Ubiquinone + NADH + H+ + 4 H+ <=> Ubiquinol + NAD+ + 4 H+ (R11945, EC 7.1.1.2). Catalysed by NADH-quinone oxidoreductase subunit A: AJAP_38105; NADH-quinone oxidoreductase subunit B: nuoB (AJAP_37045); NADH-quinone oxidoreductase subunit C: nuoC (AJAP_37040); NADH-quinone oxidoreductase subunit D: nuoD (AJAP_37035); NADH-quinone oxidoreductase subunit E: nuoE (AJAP_37030); NADH-quinone oxidoreductase subunit F: AJAP_16965, nuoF (AJAP_37025); NADH-quinone oxidoreductase subunit G: AJAP_37020; NADH-quinone oxidoreductase subunit H: nuoH (AJAP_37015), AJAP_38115; NADH-quinone oxidoreductase subunit I: nuoI (AJAP_37010); NADH-quinone oxidoreductase subunit J: AJAP_37005, AJAP_38120; NADH-quinone oxidoreductase subunit K: AJAP_37000; NADH-quinone oxidoreductase subunit L: nuoL (AJAP_36995), AJAP_38130; NADH-quinone oxidoreductase subunit M: AJAP_36990, AJAP_38135; NADH-quinone oxidoreductase subunit N: nuoN (AJAP_36985), nuoN1 (AJAP_38140); NAD(P)H-quinone oxidoreductase subunit 4L: AJAP_38125.
D-Ribose 5-phosphate <=> 5-Phospho-alpha-D-ribose 1-diphosphate. ATP + D-Ribose 5-phosphate <=> AMP + 5-Phospho-alpha-D-ribose 1-diphosphate (R01049, EC 2.7.6.1). Catalysed by ribose-phosphate pyrophosphokinase: AJAP_00395, prs (AJAP_04010).
D-Ribose 5-phosphate + D-Glyceraldehyde 3-phosphate + L-Glutamine <=> Pyridoxal phosphate. D-Ribose 5-phosphate + D-Glyceraldehyde 3-phosphate + L-Glutamine <=> Pyridoxal phosphate + L-Glutamate + 3 H2O + Orthophosphate (R10089, EC 4.3.3.6). Catalysed by pyridoxal 5'-phosphate synthase pdxS subunit: pdxS (AJAP_16600); pyridoxal 5'-phosphate synthase pdxT subunit: pdxT (AJAP_16655).
2-Oxoadipate <=> Glutaryl-CoA. 2-Oxoadipate + CoA + NAD+ <=> Glutaryl-CoA + CO2 + NADH + H+ (R01933, EC 1.2.1.-). Catalysed by dihydrolipoyl dehydrogenase: AJAP_10690, lpd.
3-Dehydroshikimate <=> 3,4-Dihydroxybenzoate. 3-Dehydroshikimate <=> 3,4-Dihydroxybenzoate + H2O (R01627, EC 4.2.1.118). Catalysed by 3-dehydroshikimate dehydratase: AJAP_21570.
Malonyl-[acyl-carrier protein] + Hexadecanoyl-[acp] <=> 3-Oxostearoyl-[acp]. Hexadecanoyl-[acp] + Malonyl-[acyl-carrier protein] <=> 3-Oxostearoyl-[acp] + Acyl-carrier protein + CO2 (R07762, EC 2.3.1.179). Catalysed by 3-oxoacyl-[acyl-carrier-protein] synthase II: kasA, AJAP_33005.
3-Oxostearoyl-[acp] <=> (3R)-3-Hydroxyoctadecanoyl-[acyl-carrier protein]. 3-Oxostearoyl-[acp] + NADPH + H+ <=> (3R)-3-Hydroxyoctadecanoyl-[acyl-carrier protein] + NADP+ (R07763, EC 1.1.1.100). Catalysed by 3-oxoacyl-[acyl-carrier protein] reductase: fabG1, AJAP_17830, AJAP_18145, AJAP_24270, AJAP_41575, AJAP_42125.
Octanoic acid <=> [Lipoyl-carrier protein E2]-N6-octanoyl-L-lysine. ATP + Octanoic acid + Lipoyl-carrier protein E2 <=> [Lipoyl-carrier protein E2]-N6-octanoyl-L-lysine + AMP + Diphosphate (R12429, EC 6.3.1.20). Catalysed by lipoate---protein ligase: AJAP_10385.
Retinol <=> Retinal. Retinol + NAD+ <=> Retinal + NADH + H+ (R02124, EC 1.1.1.1). Catalysed by S-(hydroxymethyl)glutathione dehydrogenase / alcohol dehydrogenase: AJAP_28605; alcohol dehydrogenase, propanol-preferring: AJAP_03155.
CoA <=> Acyl-carrier protein. CoA + Apo-[acyl-carrier protein] <=> Adenosine 3',5'-bisphosphate + Acyl-carrier protein (R01625, EC 2.7.8.7, 2.7.8.-). Catalysed by holo-[acyl-carrier protein] synthase: AJAP_22645, AJAP_22675, AJAP_22690; 4'-phosphopantetheinyl transferase: AJAP_03100.
Acyl-carrier protein <=> Pantetheine 4'-phosphate. Acyl-carrier protein + H2O <=> Pantetheine 4'-phosphate + Apo-[acyl-carrier protein] (R01623, EC 3.1.4.14). Catalysed by [acyl-carrier-protein] phosphodiesterase: AJAP_20165.
Hexadecanoyl-[acp] <=> Hexadecenoyl-[acyl-carrier protein]. Hexadecanoyl-[acp] + 2 Reduced ferredoxin + Oxygen + 2 H+ <=> Hexadecenoyl-[acyl-carrier protein] + 2 Oxidized ferredoxin + 2 H2O (R08161, EC 1.14.19.2). Catalysed by acyl-[acyl-carrier protein] desaturase: AJAP_31320.
Malonyl-CoA <=> 3-Hydroxyhexadeca-4,6,8,10,12,14-hexaenoyl-[acp]. 8 Malonyl-CoA + 7 NADPH + 7 H+ + Acyl-carrier protein <=> 3-Hydroxyhexadeca-4,6,8,10,12,14-hexaenoyl-[acp] + 8 CoA + 8 CO2 + 6 H2O + 7 NADP+ (R11435). Catalysed by enediyne polyketide synthase: AJAP_30260.
Acetoacetyl-CoA <=> Acetoacetate. ATP + Acetoacetate + CoA <=> AMP + Diphosphate + Acetoacetyl-CoA (R01357, EC 6.2.1.16). Catalysed by acetoacetyl-CoA synthetase: acsA1 (AJAP_01550).
Acetoacetyl-CoA <=> (S)-3-Hydroxybutanoyl-CoA. (S)-3-Hydroxybutanoyl-CoA + NADP+ <=> Acetoacetyl-CoA + NADPH + H+ (R01976, EC 1.1.1.157). Catalysed by 3-hydroxybutyryl-CoA dehydrogenase: AJAP_06335, AJAP_40160, fadB2.
(S)-3-Hydroxybutanoyl-CoA <=> (R)-3-Hydroxybutanoyl-CoA (R03276, EC 5.1.2.3). Catalysed by 3-hydroxyacyl-CoA dehydrogenase / enoyl-CoA hydratase / 3-hydroxybutyryl-CoA epimerase: AJAP_05490.
(R)-3-Hydroxybutanoyl-CoA <=> Poly-beta-hydroxybutyrate. n (R)-3-Hydroxybutanoyl-CoA <=> Poly-beta-hydroxybutyrate + n CoA (R04254, EC 2.3.1.304). Catalysed by poly[(R)-3-hydroxyalkanoate] polymerase subunit PhaC: AJAP_05455.
Butanoyl-CoA <=> Crotonoyl-CoA. Butanoyl-CoA + NADP+ <=> Crotonoyl-CoA + NADPH + H+ (R09738, EC 1.3.1.86). Catalysed by crotonyl-CoA reductase: ccr (AJAP_07605).
3-Oxopropanoate <=> beta-Alanine. beta-Alanine + 2-Oxoglutarate <=> 3-Oxopropanoate + L-Glutamate (R00908, EC 2.6.1.19). Catalysed by 4-aminobutyrate aminotransferase: AJAP_01005, gabT1; 4-aminobutyrate aminotransferase / (S)-3-amino-2-methylpropionate transaminase / 5-aminovalerate transaminase: gabT2.
Methylmalonate <=> (R)-Methylmalonyl-CoA. Methylmalonate + CoA + ATP <=> (R)-Methylmalonyl-CoA + AMP + Diphosphate (R03383, EC 6.2.1.-). Catalysed by malonyl-CoA/methylmalonyl-CoA synthetase: AJAP_21500, AJAP_35970.
Propanoyl-CoA <=> 2-Methylacetoacetyl-CoA. Propanoyl-CoA + Acetyl-CoA <=> CoA + 2-Methylacetoacetyl-CoA (R00927, EC 2.3.1.16). Catalysed by acetyl-CoA acyltransferase: atoB, AJAP_26310, phbA, AJAP_25740, AJAP_33145.
Propanoyl-CoA <=> Enzyme N6-(S-propyldihydrolipoyl)lysine. Propanoyl-CoA + Enzyme N6-(dihydrolipoyl)lysine <=> CoA + Enzyme N6-(S-propyldihydrolipoyl)lysine (R10998, EC 2.3.1.168). Catalysed by 2-oxoisovalerate dehydrogenase E2 component (dihydrolipoyl transacylase): AJAP_18055, AJAP_41525.
Fumarate <=> L-Aspartate. L-Aspartate <=> Fumarate + Ammonia (R00490, EC 4.3.1.1). Catalysed by aspartate ammonia-lyase: aspA (AJAP_10545).
L-Glutamate <=> L-Glutamine. L-Glutamine + H2O <=> L-Glutamate + Ammonia (R00256, EC 3.5.1.2, 6.3.5.5). Catalysed by glutaminase: glsA (AJAP_13490); carbamoyl-phosphate synthase large subunit: carB; carbamoyl-phosphate synthase small subunit: carA; phosphoribosylformylglycinamidine synthase subunit PurQ / glutaminase: purQ.
L-Glutamate <=> D-Glutamate (R00260, EC 5.1.1.3). Catalysed by glutamate racemase: murI (AJAP_06525).
2-Oxoglutarate <=> L-Glutamate. 2 L-Glutamate + NADP+ <=> L-Glutamine + 2-Oxoglutarate + NADPH + H+ (R00114, EC 1.4.1.13). Catalysed by glutamate synthase (NADPH) large chain: gltB1, gltB2; glutamate synthase (NADPH) small chain: gltD1, gltD2.
L-Glutamate <=> (S)-1-Pyrroline-5-carboxylate. (S)-1-Pyrroline-5-carboxylate + NAD+ + 2 H2O <=> L-Glutamate + NADH + H+ (R00707, EC 1.2.1.88). Catalysed by 1-pyrroline-5-carboxylate dehydrogenase: AJAP_25585.
2-Oxoglutarate <=> L-Glutamate. L-Glutamate + NAD+ + H2O <=> 2-Oxoglutarate + Ammonia + NADH + H+ (R00243, EC 1.4.1.2, 1.4.1.3). Catalysed by glutamate dehydrogenase (NAD(P)+): AJAP_20405; glutamate dehydrogenase: gdh (AJAP_29980).
Glycine + 2-Oxoglutarate <=> Glyoxylate + L-Glutamate. Glycine + H2O + Oxygen <=> Glyoxylate + Ammonia + Hydrogen peroxide (R00366, EC 1.4.3.3). Catalysed by D-amino-acid oxidase: AJAP_25505.
Glyoxylate <=> 2-Hydroxy-3-oxopropanoate. 2 Glyoxylate <=> 2-Hydroxy-3-oxopropanoate + CO2 (R00013, EC 4.1.1.47). Catalysed by tartronate-semialdehyde synthase: gcl (AJAP_16985).
(4R)-4-Hydroxy-2-oxoglutarate <=> L-erythro-4-Hydroxyglutamate. L-erythro-4-Hydroxyglutamate + 2-Oxoglutarate <=> (4R)-4-Hydroxy-2-oxoglutarate + L-Glutamate (R05052, EC 2.6.1.1). Catalysed by aspartate aminotransferase: aspC.
L-erythro-4-Hydroxyglutamate <=> L-1-Pyrroline-3-hydroxy-5-carboxylate. L-1-Pyrroline-3-hydroxy-5-carboxylate + NAD+ + 2 H2O <=> L-erythro-4-Hydroxyglutamate + NADH + H+ (R04444, EC 1.2.1.88). Catalysed by 1-pyrroline-5-carboxylate dehydrogenase: AJAP_25585.
L-erythro-4-Hydroxyglutamate <=> L-1-Pyrroline-3-hydroxy-5-carboxylate. L-1-Pyrroline-3-hydroxy-5-carboxylate + NADP+ + 2 H2O <=> L-erythro-4-Hydroxyglutamate + NADPH + H+ (R04445, EC 1.2.1.88). Catalysed by 1-pyrroline-5-carboxylate dehydrogenase: AJAP_25585.
L-erythro-4-Hydroxyglutamate <=> L-4-Hydroxyglutamate semialdehyde. L-erythro-4-Hydroxyglutamate + NADH + H+ <=> L-4-Hydroxyglutamate semialdehyde + NAD+ + H2O (R05051, EC 1.2.1.88). Catalysed by 1-pyrroline-5-carboxylate dehydrogenase: AJAP_25585.
Glyoxylate <=> Glycolate. Glycolate + Acceptor <=> Glyoxylate + Reduced acceptor (R00476, EC 1.1.99.14). Catalysed by glycolate dehydrogenase FAD-linked subunit: AJAP_05540.
L-Serine + Glyoxylate <=> Glycine + Hydroxypyruvate. L-Serine + Pyruvate <=> Hydroxypyruvate + L-Alanine (R00585, EC 2.6.1.51). Catalysed by alanine-glyoxylate transaminase / serine-glyoxylate transaminase / serine-pyruvate transaminase: sgaA.
Hydroxypyruvate <=> 2-Hydroxy-3-oxopropanoate (R01394, EC 5.3.1.22). Catalysed by hydroxypyruvate isomerase: AJAP_16975.
Glycine <=> L-Threonine. L-Threonine <=> Glycine + Acetaldehyde (R00751, EC 4.1.2.48). Catalysed by threonine aldolase: AJAP_40760.
L-Threonine <=> L-2-Amino-3-oxobutanoic acid. L-Threonine + NAD+ <=> L-2-Amino-3-oxobutanoic acid + NADH + H+ (R01465, EC 1.1.1.103). Catalysed by threonine 3-dehydrogenase: tdh (AJAP_14880).
Pyruvate <=> (S)-Lactate. (S)-Lactate + 2 Ferricytochrome c <=> Pyruvate + 2 Ferrocytochrome c + 2 H+ (R00196, EC 1.1.2.3). Catalysed by L-lactate dehydrogenase (cytochrome): lldD (AJAP_10460).
(S)-Lactate <=> Acetate. (S)-Lactate + Oxygen <=> Acetate + CO2 + H2O (R00319, EC 1.13.12.4). Catalysed by lactate 2-monooxygenase: AJAP_30775.
Acetate <=> Acetyl adenylate. ATP + Acetate <=> Diphosphate + Acetyl adenylate (R00316, EC 6.2.1.1). Catalysed by acetyl-CoA synthetase: AJAP_17185, AJAP_20565, acsA.
Acetyl adenylate <=> Acetyl-CoA. Acetyl adenylate + CoA <=> AMP + Acetyl-CoA (R00236, EC 6.2.1.1). Catalysed by acetyl-CoA synthetase: AJAP_17185, AJAP_20565, acsA.
Acetaldehyde <=> Acetate. Acetaldehyde + NAD+ + H2O <=> Acetate + NADH + H+ (R00710, EC 1.2.1.3). Catalysed by aldehyde dehydrogenase (NAD+): AJAP_18250, geoB1, geoB2, AJAP_35150.
Acetaldehyde <=> Acetate. Acetaldehyde + NADP+ + H2O <=> Acetate + NADPH + H+ (R00711, EC 1.2.1.-). Catalysed by aldehyde dehydrogenase: AJAP_03835.
Pyruvate <=> L-Cysteine. L-Cysteine + H2O <=> Hydrogen sulfide + Pyruvate + Ammonia (R00782, EC 4.4.1.28). Catalysed by L-cysteine desulfidase: AJAP_37125.
L-Cysteate <=> 3-Sulfopyruvate. L-Cysteate + 2-Oxoglutarate <=> 3-Sulfopyruvate + L-Glutamate (R02433, EC 2.6.1.1). Catalysed by aspartate aminotransferase: aspC.
L-Cysteate <=> Pyruvate. L-Cysteate + H2O <=> Pyruvate + HSO3- + Ammonia (R07634, EC 4.4.1.25). Catalysed by L-cysteate sulfo-lyase: AJAP_37515.
D-Alanine <=> D-Alanyl-D-alanine. ATP + 2 D-Alanine <=> ADP + Orthophosphate + D-Alanyl-D-alanine (R01150, EC 6.3.2.4). Catalysed by D-alanine-D-alanine ligase: ddl (AJAP_42275).
Pyruvate <=> Mercaptopyruvate. Mercaptopyruvate + Thioredoxin <=> Hydrogen sulfide + Pyruvate + Thioredoxin disulfide (R03105, EC 2.8.1.2). Catalysed by thiosulfate/3-mercaptopyruvate sulfurtransferase: AJAP_26925, cysA (AJAP_40470).
L-Cysteine <=> D-Cysteine (R00903, EC 5.1.1.10). Catalysed by amino-acid racemase: AJAP_06510.
Pyruvate <=> Acetate. Pyruvate + Ubiquinone + H2O <=> Acetate + Ubiquinol + CO2 (R03145, EC 1.2.5.1). Catalysed by pyruvate dehydrogenase (quinone): poxB (AJAP_18795), AJAP_23740.
3-Sulfinylpyruvate <=> 3-Sulfino-L-alanine. 3-Sulfino-L-alanine + 2-Oxoglutarate <=> 3-Sulfinylpyruvate + L-Glutamate (R02619, EC 2.6.1.1). Catalysed by aspartate aminotransferase: aspC.
L-Cysteine + [Enzyme]-cysteine <=> [Enzyme]-S-sulfanylcysteine. [Enzyme]-cysteine + L-Cysteine <=> [Enzyme]-S-sulfanylcysteine + L-Alanine (R07460, EC 2.8.1.7). Catalysed by cysteine desulfurase: AJAP_03435, iscS (AJAP_08125).
3-Sulfino-L-alanine <=> Hypotaurine. 3-Sulfino-L-alanine <=> Hypotaurine + CO2 (R02466, EC 4.1.1.15). Catalysed by glutamate decarboxylase: AJAP_39845.
Taurine <=> L-Cysteate. L-Cysteate <=> Taurine + CO2 (R01682, EC 4.1.1.15). Catalysed by glutamate decarboxylase: AJAP_39845.
Sulfoacetaldehyde <=> Acetyl phosphate. Sulfoacetaldehyde + Orthophosphate <=> Acetyl phosphate + Sulfite (R05651, EC 2.3.3.15). Catalysed by sulfoacetaldehyde acetyltransferase: xsc (AJAP_15925).
Mercaptopyruvate <=> L-Cysteine. L-Cysteine + 2-Oxoglutarate <=> Mercaptopyruvate + Glutamate (R00896, EC 2.6.1.1). Catalysed by aspartate aminotransferase: aspC.
Phosphoenolpyruvate <=> Pyruvate. Nucleoside triphosphate + Pyruvate <=> NDP + Phosphoenolpyruvate (R02320, EC 2.7.1.40). Catalysed by pyruvate kinase: pyk.
Phosphoenolpyruvate <=> Enolpyruvoyl-2-diphospho-5'-guanosine. Phosphoenolpyruvate + GTP <=> Enolpyruvoyl-2-diphospho-5'-guanosine + Diphosphate (R12646, EC 2.7.7.105). Catalysed by 2-phospho-L-lactate/phosphoenolpyruvate guanylyltransferase: AJAP_08705.
Enolpyruvoyl-2-diphospho-5'-guanosine <=> Dehydro coenzyme F420-0. Enolpyruvoyl-2-diphospho-5'-guanosine + 7,8-Didemethyl-8-hydroxy-5-deazariboflavin <=> GMP + Dehydro coenzyme F420-0 (R12648, EC 2.7.8.28). Catalysed by LPPG:FO 2-phospho-L-lactate transferase: cofD.
Dehydro coenzyme F420-0 <=> Coenzyme F420-0. Coenzyme F420-0 + FMN <=> Dehydro coenzyme F420-0 + Reduced FMN (R12720, EC 1.3.8.17). Catalysed by dehydro coenzyme F420 reductase / coenzyme F420-0:L-glutamate ligase / coenzyme F420-1:gamma-L-glutamate ligase: fbiB.
Oxaloacetate <=> L-Aspartate. L-Aspartate + H2O + Oxygen <=> Oxaloacetate + Ammonia + Hydrogen peroxide (R00357, EC 1.4.3.16). Catalysed by L-aspartate oxidase: nadB.
Glyoxylate <=> Glycolate. Glycolate + NAD+ <=> Glyoxylate + NADH + H+ (R00717, EC 1.1.1.26). Catalysed by glyoxylate reductase: gyaR.
2-Oxoglutarate <=> Succinyl-CoA. 2-Oxoglutarate + CoA + NAD+ <=> Succinyl-CoA + CO2 + NADH + H+ (R08549, EC 1.2.1.105). Catalysed by dihydrolipoyl dehydrogenase: AJAP_10690, lpd; multifunctional 2-oxoglutarate metabolism enzyme: kgd.
D-Glutamate <=> D-Glutamine. D-Glutamine + H2O <=> D-Glutamate + Ammonia (R01579, EC 3.5.1.2). Catalysed by glutaminase: glsA; phosphoribosylformylglycinamidine synthase subunit PurQ / glutaminase: purQ.
L-Glutamine <=> D-Glutamine (R00579, EC 5.1.1.10). Catalysed by amino-acid racemase: AJAP_06510.
(3S)-Citramalyl-CoA <=> (S)-2-Methylmalate. Succinyl-CoA + (S)-2-Methylmalate <=> Succinate + (3S)-Citramalyl-CoA (R03154, EC 2.8.3.22). Catalysed by itaconate CoA-transferase: AJAP_14940, AJAP_22440.
trans,trans-Farnesyl diphosphate <=> (1E,4S,5E,7R)-Germacra-1(10),5-dien-11-ol. trans,trans-Farnesyl diphosphate + H2O <=> (1E,4S,5E,7R)-Germacra-1(10),5-dien-11-ol + Diphosphate (R07647, EC 4.2.3.22). Catalysed by germacradienol/geosmin synthase: AJAP_38785.
5'-Methylthioadenosine <=> 5'-S-Methyl-5'-thioinosine. 5'-Methylthioadenosine + H2O <=> 5'-S-Methyl-5'-thioinosine + Ammonia (R09660, EC 3.5.4.31). Catalysed by 5-methylthioadenosine/S-adenosylhomocysteine deaminase: AJAP_34085, AJAP_41810.
Succinate semialdehyde <=> 2,4-Dihydroxyhept-2-enedioate. Succinate semialdehyde + Pyruvate <=> 2,4-Dihydroxyhept-2-enedioate (R01647, EC 4.1.2.52). Catalysed by 4-hydroxy-2-oxoheptanedioate aldolase: hpcH (AJAP_17400).
2-Methylpropanoyl-CoA <=> 2-Methylprop-2-enoyl-CoA. 2-Methylpropanoyl-CoA + Acceptor <=> 2-Methylprop-2-enoyl-CoA + Reduced acceptor (R02661, EC 1.3.8.5, 1.3.8.7). Catalysed by acyl-CoA dehydrogenase: AJAP_03110, AJAP_05465, AJAP_24285, AJAP_24490, AJAP_31305; short-chain 2-methylacyl-CoA dehydrogenase: AJAP_05435.
2-Methylprop-2-enoyl-CoA <=> (S)-3-Hydroxyisobutyryl-CoA. 2-Methylprop-2-enoyl-CoA + H2O <=> (S)-3-Hydroxyisobutyryl-CoA (R04224, EC 4.2.1.17). Catalysed by enoyl-CoA hydratase: AJAP_07805, AJAP_36900; 3-hydroxyacyl-CoA dehydrogenase / enoyl-CoA hydratase / 3-hydroxybutyryl-CoA epimerase: AJAP_05490.
(S)-3-Hydroxyisobutyrate <=> (S)-Methylmalonate semialdehyde. (S)-3-Hydroxyisobutyrate + NAD+ <=> (S)-Methylmalonate semialdehyde + NADH + H+ (R05066, EC 1.1.1.31). Catalysed by 3-hydroxyisobutyrate dehydrogenase: AJAP_09450, AJAP_32925.
(S)-Methylmalonate semialdehyde <=> Propanoyl-CoA. (S)-Methylmalonate semialdehyde + CoA + NAD+ <=> Propanoyl-CoA + CO2 + NADH + H+ (R00935, EC 1.2.1.27). Catalysed by malonate-semialdehyde dehydrogenase (acetylating) / methylmalonate-semialdehyde dehydrogenase: iolA1, iolA2.
(S)-Methylmalonate semialdehyde <=> Methylmalonate. (S)-Methylmalonate semialdehyde + NAD+ + H2O <=> Methylmalonate + NADH + H+ (R03869, EC 1.2.1.3). Catalysed by aldehyde dehydrogenase (NAD+): AJAP_18250, geoB1, geoB2, AJAP_35150.
(S)-Methylmalonate semialdehyde <=> L-3-Aminoisobutanoate. L-3-Aminoisobutanoate + 2-Oxoglutarate <=> (S)-Methylmalonate semialdehyde + L-Glutamate (R04188, EC 2.6.1.22). Catalysed by 4-aminobutyrate aminotransferase / (S)-3-amino-2-methylpropionate transaminase / 5-aminovalerate transaminase: gabT2.
2-Methylpropanoyl-CoA <=> [Dihydrolipoyllysine-residue (2-methylpropanoyl)transferase] S-(2-methylpropanoyl)dihydrolipoyllysine. 2-Methylpropanoyl-CoA + Enzyme N6-(dihydrolipoyl)lysine <=> CoA + [Dihydrolipoyllysine-residue (2-methylpropanoyl)transferase] S-(2-methylpropanoyl)dihydrolipoyllysine (R02662, EC 2.3.1.168). Catalysed by 2-oxoisovalerate dehydrogenase E2 component (dihydrolipoyl transacylase): AJAP_18055, AJAP_41525.
D-Phenylalanine <=> Phenylpyruvate. D-Phenylalanine + H2O + Quinone <=> Phenylpyruvate + Ammonia + Hydroquinone (R01374, EC 1.4.5.1). Catalysed by D-amino-acid dehydrogenase: AJAP_18870.
Phenylpyruvate <=> 2-Hydroxyphenylacetate. Phenylpyruvate + Oxygen <=> 2-Hydroxyphenylacetate + CO2 (R01372, EC 1.13.11.27). Catalysed by 4-hydroxyphenylpyruvate dioxygenase: hpd.
2-Phenylacetamide <=> Phenylacetic acid. 2-Phenylacetamide + H2O <=> Phenylacetic acid + Ammonia (R02540, EC 3.5.1.4). Catalysed by amidase: AJAP_04390, AJAP_16720, AJAP_17890, AJAP_23790, amiE (AJAP_30055), AJAP_33500, amiB (AJAP_37520).
Maleylpyruvate <=> 3-Fumarylpyruvate (R03868, EC 5.2.1.4). Catalysed by maleylpyruvate isomerase: AJAP_35845.
L-Phenylalanine <=> 2-Phenylacetamide. L-Phenylalanine + Oxygen <=> 2-Phenylacetamide + CO2 (R00698, EC 1.11.1.21). Catalysed by catalase-peroxidase: katG1 (AJAP_08455), katG2 (AJAP_17485).
3-(4-Hydroxyphenyl)pyruvate <=> (S)-4-Hydroxymandelate. 3-(4-Hydroxyphenyl)pyruvate + Oxygen <=> (S)-4-Hydroxymandelate + CO2 (R06632, EC 1.13.11.46). Catalysed by 4-hydroxymandelate synthase: AJAP_32040.
(S)-4-Hydroxymandelate <=> 4-Hydroxyphenylglyoxylate. (S)-4-Hydroxymandelate + Oxygen <=> 4-Hydroxyphenylglyoxylate + Hydrogen peroxide (R06633, EC 1.1.3.46). Catalysed by 4-hydroxymandelate oxidase: AJAP_32035.
4-Hydroxyphenylglyoxylate <=> L-4-Hydroxyphenylglycine. 4-Hydroxyphenylglyoxylate + L-Tyrosine <=> L-4-Hydroxyphenylglycine + 3-(4-Hydroxyphenyl)pyruvate (R06626, EC 2.6.1.103). Catalysed by (S)-3,5-dihydroxyphenylglycine transaminase: AJAP_32060.
4-Hydroxyphenylacetate <=> 3,4-Dihydroxyphenylacetate. 4-Hydroxyphenylacetate + Oxygen + NADH + H+ <=> 3,4-Dihydroxyphenylacetate + NAD+ + H2O (R02698, EC 1.14.14.9). Catalysed by 4-hydroxyphenylacetate 3-monooxygenase: hpaH (AJAP_17445); flavin reductase (NADH): AJAP_17860.
Mandelonitrile <=> Prunasin. Prunasin + H2O <=> Mandelonitrile + D-Glucose (R02558, EC 3.2.1.21). Catalysed by beta-glucosidase: AJAP_15280, AJAP_34900; beta-glucosidase: bglA1 (AJAP_00415), bglA2 (AJAP_03205), AJAP_17275, bglA3 (AJAP_17705), AJAP_19830.
Prunasin <=> Amygdalin. Prunasin + D-Glucose <=> Amygdalin + H2O (R02985, EC 3.2.1.21). Catalysed by beta-glucosidase: AJAP_15280, AJAP_34900; beta-glucosidase: bglA1, bglA2, AJAP_17275, bglA3, AJAP_19830.
Quercetin <=> Isoquercitrin. Isoquercitrin + H2O <=> Quercetin + beta-D-Glucose (R13065, EC 3.2.1.21). Catalysed by beta-glucosidase: AJAP_15280, AJAP_34900; beta-glucosidase: bglA1, bglA2, AJAP_17275, bglA3, AJAP_19830.
4-Coumaryl alcohol <=> p-Hydroxyphenyl lignin (R04007, EC 1.11.1.21). Catalysed by catalase-peroxidase: katG1, katG2.
Coniferyl alcohol <=> Guaiacyl lignin (R02596, EC 1.11.1.21). Catalysed by catalase-peroxidase: katG1, katG2.
Sinapyl alcohol <=> Syringyl lignin (R03919, EC 1.11.1.21). Catalysed by catalase-peroxidase: katG1, katG2.
Itaconate <=> Itaconyl-CoA. ATP + Itaconate + CoA <=> ADP + Orthophosphate + Itaconyl-CoA (R02404, EC 6.2.1.5). Catalysed by succinyl-CoA synthetase alpha subunit: sucD1, sucD2; succinyl-CoA synthetase beta subunit: sucC1, sucC2.
Itaconate <=> Itaconyl-CoA. Succinyl-CoA + Itaconate <=> Succinate + Itaconyl-CoA (R02407, EC 2.8.3.-). Catalysed by itaconate CoA-transferase: AJAP_14940, AJAP_22440.
2-Deoxy-5-keto-D-gluconic acid 6-phosphate <=> 2-Deoxy-5-keto-D-gluconic acid. 2-Deoxy-5-keto-D-gluconic acid + ATP <=> 2-Deoxy-5-keto-D-gluconic acid 6-phosphate + ADP (R05661, EC 2.7.1.92). Catalysed by 5-dehydro-2-deoxygluconokinase: iolC (AJAP_09465).
D-Fructose 6-phosphate <=> D-Fructose 1,6-bisphosphate. Diphosphate + D-Fructose 6-phosphate <=> Orthophosphate + D-Fructose 1,6-bisphosphate (R00764, EC 2.7.1.90). Catalysed by ATP-dependent phosphofructokinase / diphosphate-dependent phosphofructokinase: pfp.
D-Ribulose 5-phosphate <=> D-Ribulose. ATP + D-Ribulose <=> ADP + D-Ribulose 5-phosphate (R01526, EC 2.7.1.16, 2.7.1.47). Catalysed by L-ribulokinase: araB (AJAP_17325); D-ribulokinase: AJAP_39020.
GTP <=> Guanosine 3'-diphosphate 5'-triphosphate. ATP + GTP <=> AMP + Guanosine 3'-diphosphate 5'-triphosphate (R00429, EC 2.7.6.5). Catalysed by GTP diphosphokinase / guanosine-3',5'-bis(diphosphate) 3'-diphosphatase: relA (AJAP_16710).
Guanosine 3'-diphosphate 5'-triphosphate <=> Guanosine 3',5'-bis(diphosphate). Guanosine 3'-diphosphate 5'-triphosphate + H2O <=> Guanosine 3',5'-bis(diphosphate) + Orthophosphate (R03409, EC 3.6.1.11, 3.6.1.40). Catalysed by exopolyphosphatase / guanosine-5'-triphosphate,3'-diphosphate pyrophosphatase: ppx (AJAP_04210), AJAP_11535, AJAP_37305.
Guanosine 3',5'-bis(diphosphate) <=> GDP. Guanosine 3',5'-bis(diphosphate) + H2O <=> GDP + Diphosphate (R00336, EC 3.1.7.2). Catalysed by GTP diphosphokinase / guanosine-3',5'-bis(diphosphate) 3'-diphosphatase: relA.
GDP <=> GTP. GTP + Pyruvate <=> GDP + Phosphoenolpyruvate (R00430, EC 2.7.1.40). Catalysed by pyruvate kinase: pyk.
GTP <=> 3',5'-Cyclic GMP. GTP <=> 3',5'-Cyclic GMP + Diphosphate (R00434, EC 4.6.1.1). Catalysed by adenylate cyclase: AJAP_01490, AJAP_07590, AJAP_22015.
Guanine <=> GMP. GMP + Diphosphate <=> Guanine + 5-Phospho-alpha-D-ribose 1-diphosphate (R01229, EC 2.4.2.8). Catalysed by hypoxanthine phosphoribosyltransferase: hpt (AJAP_39325).
Xanthine <=> Xanthosine 5'-phosphate. Xanthosine 5'-phosphate + Diphosphate <=> Xanthine + 5-Phospho-alpha-D-ribose 1-diphosphate (R02142, EC 2.4.2.8). Catalysed by hypoxanthine phosphoribosyltransferase: hpt.
Xanthosine 5'-phosphate <=> Xanthosine. Xanthosine 5'-phosphate + H2O <=> Xanthosine + Orthophosphate (R02719, EC 3.1.3.5). Catalysed by 5'-nucleotidase: AJAP_41355; 5'-nucleotidase: nagD; 5'/3'-nucleotidase: surE.
Xanthosine <=> Xanthine. Xanthosine + Orthophosphate <=> Xanthine + alpha-D-Ribose 1-phosphate (R02297, EC 2.4.2.1). Catalysed by purine-nucleoside phosphorylase: punA.
dGTP <=> dGMP. dGTP + H2O <=> dGMP + Diphosphate (R01855, EC 3.6.1.-). Catalysed by XTP/dITP diphosphohydrolase: AJAP_06540.
dGTP <=> Deoxyguanosine. dGTP + H2O <=> Deoxyguanosine + Triphosphate (R01856, EC 3.1.5.1). Catalysed by dGTPase: AJAP_14720, AJAP_24620, AJAP_28990.
Deoxyguanosine <=> dGMP. dGMP + H2O <=> Deoxyguanosine + Orthophosphate (R01968, EC 3.1.3.5). Catalysed by 5'-nucleotidase: AJAP_41355; 5'-nucleotidase: nagD; 5'/3'-nucleotidase: surE.
Deoxyguanosine <=> Guanine. Deoxyguanosine + Orthophosphate <=> Guanine + 2-Deoxy-D-ribose 1-phosphate (R01969, EC 2.4.2.1). Catalysed by purine-nucleoside phosphorylase: punA.
Tetrahydrofolate <=> 10-Formyltetrahydrofolate. 10-Formyltetrahydrofolate + H2O <=> Formate + Tetrahydrofolate (R00944, EC 3.5.1.10). Catalysed by formyltetrahydrofolate deformylase: purU (AJAP_37380).
Folinic acid <=> 5,10-Methenyltetrahydrofolate. ATP + Folinic acid + H+ <=> ADP + Orthophosphate + 5,10-Methenyltetrahydrofolate (R02301, EC 6.3.3.2). Catalysed by 5-formyltetrahydrofolate cyclo-ligase: AJAP_03765.
Tetrahydrofolate <=> 10-Formyltetrahydrofolate. L-Methionyl-tRNA + 10-Formyltetrahydrofolate <=> Tetrahydrofolate + N-Formylmethionyl-tRNA (R03940, EC 2.1.2.9). Catalysed by methionyl-tRNA formyltransferase: AJAP_20795, fmt (AJAP_25060).
